One subsystem of GCA_002959915.1 (dienerlab/2026_strain_course), a genome-scale metabolic model of an organism or community that the file does not name: 5 reactions and 6 genes.

1. L-Glutamine amidohydrolase, EC 3.5.1.38, 3.5.1.1
   H2O + L-Glutamine -> NH3 + L-Glutamate  (cytosol)
   Genes: PPDE01000005_1_136
   KEGG R00256; MetaNetX MNXR100030

2. L-Glutamate:NADP+ oxidoreductase (deaminating), EC 1.4.1.3, 1.4.1.4
   H2O + NADP + L-Glutamate <-> H+ + NH3 + NADPH + 2-Oxoglutarate  (cytosol)
   Genes: (PPDE01000003_1_59 and PPDE01000009_1_56) or PPDE01000003_1_144
   KEGG R00248; MetaNetX MNXR100086

3. L-Asparagine amidohydrolase, EC 3.5.1.38, 3.5.1.1
   H2O + L-Asparagine -> NH3 + L-Aspartate  (cytosol)
   Genes: PPDE01000005_1_136
   KEGG R00485; MetaNetX MNXR96056

4. L-Aspartate ammonia-lyase, EC 4.3.1.1
   L-Aspartate -> NH3 + Fumarate  (cytosol)
   Genes: PPDE01000005_1_136 or PPDE01000003_1_190 or PPDE01000003_1_30
   KEGG R00490; MetaNetX MNXR96099

5. D-Glutamine amidohydrolase, EC 3.5.1.38, 3.5.1.1
   H2O + D-Glutamine -> NH3 + D-Glutamate  (cytosol)
   Genes: PPDE01000005_1_136
   KEGG R01579; MetaNetX MNXR107063

Subsystem: L-glutamate biosynthesis I